Path2Models BMID000000140732: Lysine biosynthesis
Organism: Methanococcus maripaludis (strain C5 / ATCC BAA-1333)
18 reactions and 29 genes.
The model assigns no subsystems; reactions are grouped by the KEGG pathway of their KEGG reaction, so a group may be only a fragment of its pathway. Arrows are two-way because the pipeline did not curate directions.

reaction | equation | compartment | EC | gene rule | PMID
ATP:L-aspartate 4-phosphotransferase | ATP + L-aspartate(1-) <-> 4-phosphonato-L-aspartic acid(2-) + ADP | intracellular | 2.7.2.4 | MMARC5_RS02925 or MetaCyc_GJ2R_184_MONOMER or MetaCyc_GJ2R_1810_MONOMER or MetaCyc_GJ2R_589_MONOMER | -
L-Aspartate-4-semialdehyde:NADP+ oxidoreductase (phosphorylating) | H(+) + 4-phosphonato-L-aspartic acid(2-) + NADPH <-> L-aspartate 4-semialdehyde + NADP(+) + phosphate | intracellular | 1.2.1.11 | asd or MetaCyc_GJ2R_192_MONOMER | -
L-Homoserine:NAD+ oxidoreductase | H(+) + NADH(2-) + L-aspartate 4-semialdehyde <-> L-homoserine zwitterion + NAD(+) | intracellular | 1.1.1.3 | MMARC5_RS08730 | -
L-homoserine:NADP+ oxidoreductase | H(+) + L-aspartate 4-semialdehyde + NADPH <-> L-homoserine zwitterion + NADP(+) | intracellular | 1.1.1.3 | MMARC5_RS08730 or MetaCyc_GJ2R_1745_MONOMER | -
2,3,4,5-Tetrahydrodipicolinate:NADP+ oxidoreductase | H(+) + NADPH + (S)-2,3-dihydrodipicolinate <-> (S)-2,3,4,5-tetrahydrodipicolinate(2-) + NADP(+) | intracellular | 1.3.1.26 | dapB | -
LL-2,6-diaminoheptanedioate:2-oxoglutarate aminotransferase | H(+) + H2O + (S)-2,3,4,5-tetrahydrodipicolinate(2-) + L-glutamate <-> 2-oxoglutarate + (2S,6S)-2,6-diaminopimelic acid dizwitterion | intracellular | 2.6.1.83 | MMARC5_RS00255 or MetaCyc_GJ2R_51_MONOMER | -
N-Succinyl-LL-2,6-diaminoheptanedioate amidohydrolase | succinate(2-) + (2S,6S)-2,6-diaminopimelic acid dizwitterion <-> N-(3-carboxylatopropionyl)-LL-2,6-diaminopimelate(2-) + H2O | intracellular | 3.5.1.18 | MMARC5_RS00925 | -
N-Succinyl-L-2,6-diaminoheptanedioate:2-oxoglutarate amino-transferase | L-2-succinylamino-6-oxoheptanedioate(3-) + L-glutamate <-> N-(3-carboxylatopropionyl)-LL-2,6-diaminopimelate(2-) + 2-oxoglutarate | intracellular | 2.6.1.17 | MMARC5_RS02450 | -
L-2-aminoadipate:2-oxoglutarate aminotransferase | 2-oxoglutarate + L-2-aminoadipate <-> 2-oxoadipate(2-) + L-glutamate | intracellular | 2.6.1.39 | MMARC5_RS08060 or MetaCyc_GJ2R_1609_MONOMER | -
(1R,2S)-1-hydroxybutane-1,2,4-tricarboxylate:NAD+ oxidoreductase (decarboxylating) | NAD(+) + (1R,2S)-homoisocitrate <-> NADH(2-) + CO(2) + 2-oxoadipate(2-) | intracellular | 1.1.1.286, 1.1.1.87 | aksF or MetaCyc_GJ2R_701_MONOMER | -
meso-2,6-diaminoheptanedioate carboxy-lyase (L-lysine-forming) | H(+) + meso-2,6-diaminopimelic acid dizwitterion <-> CO(2) + L-lysinium(1+) | intracellular | 4.1.1.20 | lysA or MetaCyc_GJ2R_401_MONOMER | -
2,3,4,5-Tetrahydrodipicolinate:NAD+ oxidoreductase | H(+) + NADH(2-) + (S)-2,3-dihydrodipicolinate <-> (S)-2,3,4,5-tetrahydrodipicolinate(2-) + NAD(+) | intracellular | 1.3.1.26 | dapB | -
R04336 | H(+) + H2O + (S)-2,3,4,5-tetrahydrodipicolinate(2-) <-> (S)-2-amino-6-oxopimelate | intracellular | 3.5.99.- | - | -
acetyl-CoA:2-oxoglutarate C-acetyltransferase (thioester-hydrolysing, carboxymethyl forming) | H2O + 2-oxoglutarate + acetyl-CoA(4-) <-> H(+) + (2R)-homocitrate + CoA | intracellular | 2.3.3.14, 4.1.3.21 | MMARC5_RS07725 or MetaCyc_GJ2R_542_MONOMER | -
2-Hydroxybutane-1,2,4-tricarboxylate hydro-lyase | H2O + but-1-ene-1,2,4-tricarboxylate <-> (2R)-homocitrate | intracellular | 4.2.1.114, 4.2.1.36, 4.2.1.79 | hacA or hacB or MetaCyc_GJ2R_102_MONOMER | -
LL-2,6-Diaminoheptanedioate 2-epimerase | (2S,6S)-2,6-diaminopimelic acid dizwitterion <-> meso-2,6-diaminopimelic acid dizwitterion | intracellular | 5.1.1.7 | dapF or MetaCyc_GJ2R_737_MONOMER | -
L-aspartate-4-semialdehyde hydro-lyase [adding pyruvate and cyclizing; (2S,4S)-4-hydroxy-2,3,4,5-tetrahydrodipicolinate-forming] | pyruvate + L-aspartate 4-semialdehyde <-> H(+) + H2O + (4S)-4-hydroxy-2,3,4,5-tetrahydro-(2S)-dipicolinate | intracellular | 4.3.3.-, 4.3.3.7 | dapA or MetaCyc_GJ2R_1045_MONOMER | -
Homoisocitrate hydro-lyase | H2O + but-1-ene-1,2,4-tricarboxylate <-> (1R,2S)-homoisocitrate | intracellular | 4.2.1.114, 4.2.1.36 | hacA or hacB or MetaCyc_GJ2R_447_MONOMER | -